# Cardiolipin Biosynthesis CL(13:0/i-13:0/20:0/22:0) (SMP0197122)

Organism: Homo sapiens
Category: Metabolic

## Summary
Cardiolipin (CL) is an important component of the inner mitochondrial membrane where it constitutes about 20% of the total lipid composition. It is essential for the optimal function of numerous enzymes that are involved in mitochondrial energy metabolism (Wikipedia). Cardiolipin biosynthesis occurs mainly in the mitochondria, but there also exists an alternative synthesis route for CDP-diacylglycerol that takes place in the endoplasmic reticulum. This second route may supplement this pathway. All membrane-localized enzymes are coloured dark green in the image. First, dihydroxyacetone phosphate (or glycerone phosphate) from glycolysis is used by the cytosolic enzyme glycerol-3-phosphate dehydrogenase [NAD(+)] to synthesize sn-glycerol 3-phosphate. Second, the mitochondrial outer membrane enzyme glycerol-3-phosphate acyltransferase esterifies an acyl-group to the sn-1 position of sn-glycerol 3-phosphate to form 1-acyl-sn-glycerol 3-phosphate (lysophosphatidic acid or LPA). Third, the enzyme 1-acyl-sn-glycerol-3-phosphate acyltransferase converts LPA into phosphatidic acid (PA or 1,2-diacyl-sn-glycerol 3-phosphate) by esterifying an acyl-group to the sn-2 position of the glycerol backbone. PA is then transferred to the inner mitochondrial membrane to continue cardiolipin synthesis. Fourth, magnesium-dependent phosphatidate cytidylyltransferase catalyzes the conversion of PA into CDP-diacylglycerol. Fifth, CDP-diacylglycerol--glycerol-3-phosphate 3-phosphatidyltransferase synthesizes phosphatidylglycerophosphate (PGP). Sixth, phosphatidylglycerophosphatase and protein-tyrosine phosphatase dephosphorylates PGP to form phosphatidylglycerol (PG). Last, cardiolipin synthase catalyzes the synthesis of cardiolipin by transferring a phosphatidyl group from a second CDP-diacylglycerol to PG. It requires a divalent metal cation cofactor.

## Proteins
Glycerol-3-phosphate dehydrogenase [NAD(+)], cytoplasmic (GPD1, P21695); 1-Acyl-sn-glycerol-3-phosphate acyltransferase epsilon (AGPAT5, Q9NUQ2); Phosphatidate cytidylyltransferase 2 (CDS2, O95674); CDP-diacylglycerol--glycerol-3-phosphate 3-phosphatidyltransferase, mitochondrial (PGS1, Q32NB8); Phosphatidylglycerophosphatase and protein-tyrosine phosphatase 1 (PTPMT1, Q8WUK0); Cardiolipin synthase (CRLS1, Q9UJA2); Glycerol-3-phosphate acyltransferase

## Genes in the diagram
GPAM

## Metabolites
CDP-DG(20:0/22:0); Coenzyme A; Cytidine monophosphate; Cytidine triphosphate; Dihydroxyacetone phosphate; Glycerol 3-phosphate; Hydrogen Ion; Isotridecanoyl-CoA; NAD; NADH; PG(16:0/16:0); Phosphate; Pyrophosphate; Tridecanoyl-CoA; Water

## Reactions among these elements
1. Dihydroxyacetone phosphate + NADH => Glycerol 3-phosphate + NAD; enzyme: Glycerol-3-phosphate dehydrogenase [NAD(+)], cytoplasmic (GPD1)

## References
PMID 16678169, PMID 21173190, PMID 22409430, PMID 18238778, PMID 16460752, PMID 24549054, PMID 7772607, PMID 14702039, PMID 17974005